AGORA2 Streptococcus mutans TCI 163: Purine synthesis
Organism: Streptococcus mutans TCI 163
10 reactions and 15 genes.

- N6-(1,2-Dicarboxyethyl)-AMP ⇌ AMP + Fumarate in the cytosol. adenylsuccinate lyase (EC 4.3.2.2), encoded by (WP_019805304.1 or K7W_RS0100240) or (K7W_RS0100240 or WP_019805304.1).
- (S)-2-[5-Amino-1-(5-phospho-D-ribosyl)imidazole-4-carboxamido]succinate ⇌ 5-Amino-1-(5-Phospho-D-ribosyl)imidazole-4-carboxamide + Fumarate in the cytosol. adenylosuccinate lyase (EC 4.3.2.2), encoded by (K7W_RS0100240 or WP_019805304.1) or (WP_019805304.1 or K7W_RS0100240).
- 10-Formyltetrahydrofolate + 5-Amino-1-(5-Phospho-D-ribosyl)imidazole-4-carboxamide ⇌ 5-Formamido-1-(5-phospho-D-ribosyl)imidazole-4-carboxamide + 5,6,7,8-Tetrahydrofolate in the cytosol. Phosphoribosylaminoimidazolecarboxamide Formyltransferase (EC 2.1.2.3), encoded by K7W_RS0100200 and K7W_RS0100200.
- Water + IMP ⇌ 5-Formamido-1-(5-phospho-D-ribosyl)imidazole-4-carboxamide in the cytosol. IMP Cyclohydrolase (EC 2.1.2.3, 3.5.4.10), encoded by K7W_RS0100200 and K7W_RS0100200.
- 5-amino-1-(5-phospho-D-ribosyl)imidazole + ATP + Bicarbonate → 5-amino-1-(5-phospho-D-ribosyl)imidazole-4-carboxylate + ADP + proton + hydrogenphosphate in the cytosol. Phosphoribosylaminoimidazole carboxylase (EC 4.1.1.21), encoded by K7W_RS0100225 and K7W_RS0100230.
- 5-amino-1-(5-phospho-D-ribosyl)imidazole-4-carboxylate + L-aspartate + ATP → (S)-2-[5-Amino-1-(5-phospho-D-ribosyl)imidazole-4-carboxamido]succinate + ADP + proton + hydrogenphosphate in the cytosol. phosphoribosylaminoimidazolesuccinocarboxamide synthase (EC 6.3.2.6), encoded by K7W_RS0100155.
- L-glutamine + Water + 5-Phospho-alpha-D-ribose 1-diphosphate → L-glutamate + Diphosphate + 5-Phospho-beta-D-ribosylamine in the cytosol. Glutamine Phosphoribosyldiphosphate Amidotransferase (EC 2.4.2.14), encoded by (K7W_RS0100170 or purF) or (WP_002270152.1 or K7W_RS0102375).
- ATP + Glycine + 5-Phospho-beta-D-ribosylamine → ADP + N1-(5-Phospho-D-ribosyl)glycinamide + proton + hydrogenphosphate in the cytosol. phosphoribosylglycinamide synthetase (EC 6.3.4.13), encoded by WP_002282723.1 or K7W_RS0100215.
- 10-Formyltetrahydrofolate + N1-(5-Phospho-D-ribosyl)glycinamide → N2-Formyl-N1-(5-phospho-D-ribosyl)glycinamide + proton + 5,6,7,8-Tetrahydrofolate in the cytosol. phosphoribosylglycinamide formyltransferase, irreversible (EC 2.1.2.2), encoded by (WP_002263127.1 or K7W_RS0100190) or (K7W_RS0100190 or WP_002263127.1).
- ATP + N2-Formyl-N1-(5-phospho-D-ribosyl)glycinamide + L-glutamine + Water → ADP + 2-(Formamido)-N1-(5-phospho-D-ribosyl)acetamidine + L-glutamate + proton + hydrogenphosphate in the cytosol. Phosphoribosylformylglycinamidine Synthase (EC 6.3.5.3), encoded by K7W_RS0100160 and K7W_RS0100160 and unknown gene.